L-aspartate degradation III (anaerobic) in an organism or community that the file does not name
Subsystem of YL27 (AGStecher/OMM12-Resource), a genome-scale metabolic model of an organism or community that the file does not name. It holds 3 reactions and 1 gene.

reaction | equation | compartment | EC | gene rule | PMID
rxn00187_c0: L-Glutamate:ammonia ligase (ADP-forming) | ATP + L-Glutamate + NH3 -> H+ + ADP + Phosphate + L-Glutamine | cytosol | 6.3.1.2 | QQR09066_1 | -
rxn31278_c0: glutamine synthetase, putative | ATP + NH3 + Undecaprenyl-diphospho-N-acetylmuramoyl-(N-acetylglucosamine)-L-alanyl-D-glutamyl-L-lysyl-D-alanyl-D-alanine -> H+ + ADP + Phosphate + Undecaprenyl-diphospho-N-acetylmuramoyl-(N-acetylglucosamine)-L-alanyl-D-glutaminyl-L-lysyl-D-alanyl-D-alanine | cytosol | 6.3.1.2 | QQR09066_1 | -
rxn31279_c0: glutamine synthetase, putative | ATP + NH3 + Undecaprenyl-diphospho-N-acetylmuramoyl--N-acetylglucosamine-L-ala-D-glu-meso-2-6-diaminopimeloyl-D-ala-D-ala -> H+ + ADP + Phosphate + Undecaprenyl-diphospho-N-acetylmuramoyl-(N-acetylglucosamine)-L-alanyl-D-glutaminyl-meso-2,6-diaminopimeloyl-D-alanyl-D-alanine | cytosol | 6.3.1.2 | QQR09066_1 | -